Fructose and mannose metabolism in an organism or community that the file does not name
Subsystem of GCF_020709535.1 (pascalaldo/bigg_models_data), a genome-scale metabolic model of an organism or community that the file does not name. It holds 8 reactions and 12 genes.
The model file names no subsystems; reactions are grouped by the subsystem or pathway that their identifiers have in BiGG, VMH, KEGG or MetaCyc, so a group may be only a fragment of its pathway.

1. A6PAG
   ATP + D-Galactose => ADP + D-Galactose 6-phosphate + H+  (cytosol)
   Genes: CLOINNGCF_020709535_15200

2. A6PAG2
   ATP + Beta D-Galactose => ADP + D-Galactose 6-phosphate + H+  (cytosol)
   Genes: CLOINNGCF_020709535_15200

3. ABFPT2
   ATP + Beta-D-fructose => ADP + D-Fructose 6-phosphate + H+  (cytosol)

4. CD6P
   CTP + D-Fructose 6-phosphate => CDP + D-Fructose 1,6-bisphosphate + H+  (cytosol)
   Genes: CLOINNGCF_020709535_13080

5. ID6P
   D-Fructose 6-phosphate + ITP => D-Fructose 1,6-bisphosphate + H+ + IDP  (cytosol)
   Genes: CLOINNGCF_020709535_13080

6. UTP:D-fructose-6-phosphate 1-phosphotransferase EC:2.7.1.11 (r0191)
   D-Fructose 6-phosphate + UTP => D-Fructose 1,6-bisphosphate + H+ + UDP  (cytosol)
   Genes: CLOINNGCF_020709535_13080

7. D Fructose 1 phosphate D glyceraldehyde 3 phosphate lyase (FBA2), EC 4.1.2.13
   D-Fructose 1-phosphate <=> Dihydroxyacetone phosphate + D-Glyceraldehyde  (cytosol)
   Genes: CLOINNGCF_020709535_01235 or CLOINNGCF_020709535_04620 or CLOINNGCF_020709535_04675 or CLOINNGCF_020709535_07500 or CLOINNGCF_020709535_07615 or CLOINNGCF_020709535_07780 or CLOINNGCF_020709535_20085

8. D sorbitol dehydrogenase  D fructose producing (SBTD_D2), EC 1.1.1.14, 1.1.1.15
   NAD+ + D-Sorbitol => D-Fructose + H+ + NADH  (cytosol)
   Genes: CLOINNGCF_020709535_08670 or CLOINNGCF_020709535_08910 or CLOINNGCF_020709535_09685